AGORA2 Streptococcus agalactiae GB00653: Vitamin B2 metabolism
Organism: Streptococcus agalactiae GB00653
13 reactions and 15 genes.

1. 3,4-Dihydroxy-2-butanone-4-phosphate synthase, EC 4.1.99.12
   D-ribulose 5-phosphate(2-) → 3,4-dihydroxy-2-butanone 4-phosphate + Formate + H+  (cytosol)
   Genes: 1154927.3.977_6.peg

2. riboflavin synthase, EC 2.5.1.9
   4-(1-D-Ribitylamino)-5-aminouracil + 3,4-dihydroxy-2-butanone 4-phosphate → 6,7-Dimethyl-8-(1-D-ribityl)lumazine + 2 H2O + phosphate  (cytosol)
   Genes: 1154927.3.976_8.peg

3. riboflavin synthase, EC 2.5.1.9
   2 6,7-Dimethyl-8-(1-D-ribityl)lumazine → 4-(1-D-Ribitylamino)-5-aminouracil + Riboflavin  (cytosol)
   Genes: 1154927.3.978_10.peg

4. Riboflavin Kinase, EC 2.7.1.26
   ATP + Riboflavin → ADP + FMN + H+  (cytosol)
   Genes: 1154927.3.2164_19_17.peg

5. FMN Adenylyltransferase, EC 2.7.7.2
   ATP + FMN + H+ → FAD + Diphosphate  (cytosol)
   Genes: 1154927.3.2164_19_17.peg

6. FMN reductase, EC 1.5.1.29
   FMN + H+ + NADH → Reduced FMN + NAD+  (cytosol)
   Genes: WP_000673642.1 or WP_000766632.1

7. diaminohydroxyphosphoribosylaminopryrimidine deaminase (25drapp), EC 3.5.4.26
   2,5-Diamino-6-(ribosylamino)-4-(3H)-pyrimidinone 5-phosphate + H2O + H+ → 5-Amino-6-(5-phosphoribosylamino)uracil + Ammonium  (cytosol)
   Genes: 1154927.3.979_2_5.peg

8. 5-amino-6-(5-phosphoribosylamino)uracil reductase, EC 1.1.1.193
   5-Amino-6-(5-phosphoribosylamino)uracil + H+ + NADPH → 5-Amino-6-(5-phosphoribitylamino)uracil + NADP+  (cytosol)
   Genes: 1154927.3.979_2_5.peg

9. pyrimidine phosphatase, EC 3.1.3.-
   5-Amino-6-(5-phosphoribitylamino)uracil + H2O → 4-(1-D-Ribitylamino)-5-aminouracil + phosphate  (cytosol)

10. GTP cyclohydrolase II, EC 3.5.4.25
   GTP + 3 H2O → 2,5-Diamino-6-hydroxy-4-(5-phosphoribosylamino)-pyrimidine + Formate + 2 H+ + Diphosphate  (cytosol)
   Genes: 1154927.3.977_6.peg

11. diaminohydroxyphosphoribosylaminopyrimidine deaminase, EC 3.5.4.26
   2,5-Diamino-6-hydroxy-4-(5-phosphoribosylamino)-pyrimidine + H2O + H+ → 5-Amino-6-(5-phosphoribosylamino)uracil + Ammonium  (cytosol)
   Genes: SAG0336_RS117420 and SAG0336_RS117420

12. GTP diphosphokinase, EC 2.7.6.5
   ATP + GTP → AMP + Guanosine 3-diphosphate 5-triphosphate + H+  (cytosol)
   Genes: SAG0336_RS113175 or (SAG0336_RS121880 or SAG0336_RS112190 or WP_000449636.1 or QOR44_RS09180 [WP_000237872.1] or WP_000061344.1)

13. 5-Nucleotidase (dTMP), EC 3.1.3.35, 3.1.3.5, 3.1.3.89
   H2O + NMN → phosphate + N-Ribosylnicotinamide  (cytosol)
   Genes: SAG0336_RS121860